Fructose and mannose metabolism in Helicobacter pylori Hp H 4
Subsystem of AGORA2 Helicobacter pylori Hp H 4, a genome-scale metabolic model of Helicobacter pylori Hp H 4, version 2.01. It holds 9 reactions and 11 genes.
Reactions are grouped by the subsystem they have in other AGORA2 strains.

1. Mannose-1-Phosphate Guanylyltransferase (GDP) (MAN1PT2), EC 2.7.7.22
   GDP + H+ + D-Mannose 1-phosphate → GDP-alpha-D-mannose(2-) + phosphate  (cytoplasm)
   Genes: DV46_RS02970 or DV46_RS02970

2. GDP-D-Mannose Dehydratase (GMAND), EC 4.2.1.47
   GDP-alpha-D-mannose(2-) → GDP-4-dehydro-6-deoxy-alpha-D-mannose(2-) + H2O  (cytoplasm)
   Genes: DV46_RS02975 or WP_000659839.1

3. GDP-L-Fucose Synthase (GFUCS), EC 1.1.1.271
   GDP-4-dehydro-6-deoxy-alpha-D-mannose(2-) + H+ + NADPH → GDP-L-fucose(2-) + NADP+  (cytoplasm)
   Genes: DV46_RS02980

4. Phosphomannomutase (PMANM), EC 5.4.2.8
   D-Mannose 1-phosphate ⇌ D-Mannose 6-phosphate  (cytoplasm)
   Genes: DV46_RS08955

5. Mannose-6-Phosphate Isomerase (MAN6PI), EC 5.3.1.8
   D-Mannose 6-phosphate ⇌ D-Fructose 6-phosphate  (cytoplasm)
   Genes: DV46_RS02970

6. salicylaldehyde:NAD+ oxidoreductase (SCALDOR)
   H2O + NAD+ + Salicylaldehyde ⇌ 2 H+ + NADH + Salicylic acid, o-Hydroxybenzoic acid  (cytoplasm)
   Genes: DV46_RS08485 or WP_000860906.1

7. xylose isomerase (XYLI2), EC 5.3.1.5
   D-glucose ⇌ D-Fructose  (cytoplasm)
   Genes: DV46_RS07590 or WP_000957576.1

8. Ketohexokinase (KHK), EC 2.7.1.3
   ATP + D-Fructose → ADP + D-Fructose 1-phosphate + H+  (cytoplasm)
   Genes: WP_025444838.1

9. D-Fructose 1-Phosphate D-Glyceraldehyde-3-Phosphate-Lyase (FBA2), EC 4.1.2.13
   D-Fructose 1-phosphate ⇌ Dihydroxyacetone phosphate + D-Glyceraldehyde  (cytoplasm)
   Genes: DV46_RS03630